Burkholderia cepacia R1808 SEED model (ModelSEED/ProjectNotebooks): Lysine Biosynthesis DAP Pathway
Organism: Burkholderia cepacia
7 reactions and 9 genes.

1. L-Aspartate-4-semialdehyde hydro-lyase (adding pyruvate and (rxn01644), EC 4.2.1.52
   Pyruvate + L-Aspartate4-semialdehyde -> 2 H2O + H+ + Dihydrodipicolinate  (cytosol)
   Genes: peg.6118 or peg.956

2. 2,3,4,5-Tetrahydrodipicolinate:NADP+ oxidoreductase (rxn02929), EC 1.3.1.26
   NADP + tetrahydrodipicolinate <-> NADPH + H+ + Dihydrodipicolinate  (cytosol)
   Genes: peg.3732

3. N-Succinyl-LL-2,6-diaminoheptanedioate amidohydrolase (rxn01973), EC 3.5.1.18
   H2O + N-Succinyl-L-2,6-diaminopimelate <-> Succinate + LL-2,6-Diaminopimelate  (cytosol)
   Genes: peg.5545

4. LL-2,6-Diaminoheptanedioate 2-epimerase (rxn01974), EC 5.1.1.7
   LL-2,6-Diaminopimelate <-> meso-2,6-Diaminopimelate  (cytosol)
   Genes: peg.1092

5. meso-2,6-Diaminoheptanedioate carboxy-lyase (rxn00313), EC 4.1.1.20
   H+ + meso-2,6-Diaminopimelate -> CO2 + L-Lysine  (cytosol)
   Genes: peg.3141 or peg.6954

6. Succinyl-CoA:2,3,4,5-tetrahydropyridine-2,6-dicarboxylate (rxn03031), EC 2.3.1.117
   H2O + Succinyl-CoA + tetrahydrodipicolinate <-> CoA + N-Succinyl-L-2-amino-6-oxopimelate  (cytosol)
   Genes: peg.5547

7. N-Succinyl-L-2,6-diaminoheptanedioate:2-ocoglytarate (rxn03087), EC 2.6.1.17
   2-Oxoglutarate + N-Succinyl-L-2,6-diaminopimelate <-> L-Glutamate + N-Succinyl-L-2-amino-6-oxopimelate  (cytosol)
   Genes: peg.5548

Genes: peg.3141, peg.6954, peg.1092, peg.6118, peg.956, peg.5545, peg.5547, peg.3732, peg.5548